NAD metabolism in an organism or community that the file does not name
Subsystem of Model Exported from COBRA Toolbox (turnbaughlab/2022_Elenta_metabolicReconstructions), a genome-scale metabolic model of an organism or community that the file does not name. It holds 13 reactions and 20 genes.

1. NAD Kinase, EC 2.7.1.23
   ATP + NAD+ => ADP + H+ + NADP+  (cytoplasm)
   Genes: Eggerthella_lenta_ATCC25559.CDS.1438 or Eggerthella_lenta_ATCC25559.CDS.1438_CDS

2. NAD kinase (dTTP), EC 2.7.1.23
   dTTP + NAD+ => dTDP + H+ + NADP+  (cytoplasm)
   Genes: Eggerthella_lenta_ATCC25559.CDS.1438 or Eggerthella_lenta_ATCC25559.CDS.1438_CDS

3. nicotinamide-nucleotide adenylyltransferase, EC 2.7.7.1, 2.7.7.18
   ATP + H+ + NMN => NAD+ + Diphosphate  (cytoplasm)
   Genes: Eggerthella_lenta_ATCC25559.CDS.1683_CDS or Eggerthella_lenta_ATCC25559.CDS.1683

4. NMN phosphatase
   ADP + H+ + NMN => ATP + N-Ribosylnicotinamide  (cytoplasm)
   Genes: Eggerthella_lenta_ATCC25559.CDS.3074 or Eggerthella_lenta_ATCC25559.CDS.3074_CDS

5. Purine-Nucleoside Phosphorylase, EC 2.4.2, 2.4.2.1
   phosphate + N-Ribosylnicotinamide <=> H+ + Nicotinamide + alpha-D-Ribose 1-phosphate  (cytoplasm)
   Genes: Eggerthella_lenta_ATCC25559.CDS.2424_CDS or Eggerthella_lenta_ATCC25559.CDS.2424

6. nicotinamidase, EC 3.5.1.19
   H2O + Nicotinamide => Nicotinate + Ammonium  (cytoplasm)
   Genes: Eggerthella_lenta_ATCC25559.CDS.947_CDS or Eggerthella_lenta_ATCC25559.CDS.947 or Eggerthella_lenta_ATCC25559.CDS.1837 or Eggerthella_lenta_ATCC25559.CDS.1837_CDS

7. NAPRTase, EC 2.4.2.11
   H+ + Nicotinate + 5-Phospho-alpha-D-ribose 1-diphosphate => Nicotinate D-ribonucleotide + Diphosphate  (cytoplasm)
   Genes: Eggerthella_lenta_ATCC25559.CDS.3017 or Eggerthella_lenta_ATCC25559.CDS.3017_CDS

8. Nicotinate-Nucleotide Adenylyltransferase, EC 2.7.7.1, 2.7.7.18
   ATP + H+ + Nicotinate D-ribonucleotide => Deamino-NAD+ + Diphosphate  (cytoplasm)
   Genes: Eggerthella_lenta_ATCC25559.CDS.1683_CDS or Eggerthella_lenta_ATCC25559.CDS.1683 or Eggerthella_lenta_ATCC25559.CDS.1683_CDS or Eggerthella_lenta_ATCC25559.CDS.1683

9. NAD synthase (nh3), EC 6.3.1.5, 6.3.5.1
   ATP + Deamino-NAD+ + Ammonium => AMP + H+ + NAD+ + Diphosphate  (cytoplasm)
   Genes: Eggerthella_lenta_ATCC25559.CDS.3208 or Eggerthella_lenta_ATCC25559.CDS.3208_CDS

10. Nicotinate-nucleotide dimethylbenzimidazole phosphoribosyltransferase, EC 2.4.2.21
   5,6-Dimethylbenzimidazole + Nicotinate D-ribonucleotide => N1-(5-Phospho-alpha-D-ribosyl)-5,6-dimethylbenzimidazole + H+ + Nicotinate  (cytoplasm)

11. nucleotide phosphatase, EC 2.4.2.1
   H+ + Nicotinate + alpha-D-Ribose 1-phosphate <=> Nicotinate D-ribonucleoside + phosphate  (cytoplasm)
   Genes: Eggerthella_lenta_ATCC25559.CDS.2424 or Eggerthella_lenta_ATCC25559.CDS.2424_CDS

12. Nicotinate D-Ribonucleotide Phosphohydrolase, EC 3.1.3.-, 3.1.3.5
   H2O + Nicotinate D-ribonucleotide => Nicotinate D-ribonucleoside + phosphate  (cytoplasm)
   Genes: Eggerthella_lenta_ATCC25559.CDS.1857_CDS or Eggerthella_lenta_ATCC25559.CDS.1857

13. Nicotinate-Nucleotide Diphosphorylase (Carboxylating), EC 2.4.2.19
   2 H+ + 5-Phospho-alpha-D-ribose 1-diphosphate + quinolinate(2-) => CO2 + Nicotinate D-ribonucleotide + Diphosphate  (cytoplasm)
   Genes: Eggerthella_lenta_ATCC25559.CDS.3286 or Eggerthella_lenta_ATCC25559.CDS.3286_CDS